Phenylalanine, tyrosine and tryptophan biosynthesis in Enterococcus sp. FDAARGOS_553
Subsystem of 2420313.3 (emmamglass/PATHGENN), a genome-scale metabolic model of Enterococcus sp. FDAARGOS_553. It holds 14 reactions and 23 genes.
The model file names no subsystems; reactions are grouped by the subsystem or pathway that their identifiers have in BiGG, VMH, KEGG or MetaCyc, so a group may be only a fragment of its pathway.
Gene identifiers with a prefix, such as haf:C8233_06070, appear to be sequence matches in KEGG and can belong to other species.

1. L-Arogenate hydro-lyase (decarboxylating), EC 4.2.1.51, 4.2.1.91
   Pretyrosine + H+ => H2O + CO2 + L-Phenylalanine  (cytosol)
   Genes: haf:C8233_06070 or pfac:PFJ30894_02033 or haa:A5892_18630 or dho:Dia5BBH33_14200 or fva:FV113G1_16900 or ecas:ECBG_00969 or vbr:A6E01_16510

2. Shikimate 5-Dehydrogenase, EC 1.1.1.25, 1.1.1.282
   Shikimate + NADP <=> 3-Dehydroshikimate + NADPH + H+  (cytosol)
   Genes: ptp:RCA23_c30470 or fpla:A4U99_01790 or ecas:ECBG_00976

3. 3-DEHYDROQUINATE-DEHYDRATASE-RXN, EC 4.2.1.10
   5-Dehydroquinate <=> H2O + 3-Dehydroshikimate  (cytosol)
   Genes: ecas:ECBG_02924

4. L-arogenate:2-oxoglutarate aminotransferase, EC 2.6.1.57, 2.6.1.78
   Oxaloacetate + Pretyrosine <=> L-Aspartate + Prephenate  (cytosol)
   Genes: mdv:C5Q96_00430

5. Prephenate Dehydratase, EC 4.2.1.51, 4.2.1.91
   Prephenate + H+ => H2O + CO2 + Phenylpyruvate  (cytosol)
   Genes: haf:C8233_06070 or pfac:PFJ30894_02033 or haa:A5892_18630 or dho:Dia5BBH33_14200 or fva:FV113G1_16900 or ecas:ECBG_00969 or vbr:A6E01_16510

6. Prephenate Dehydrogenase, EC 1.3.1.12
   NAD + Prephenate => NADH + CO2 + p-hydroxyphenylpyruvate  (cytosol)
   Genes: ecas:ECBG_00972

7. ATP:shikimate 3-phosphotransferase, EC 2.7.1.71
   ATP + Shikimate <=> 3-phosphoshikimate + ADP + H+  (cytosol)
   Genes: ecas:ECBG_00970 or micg:GJV80_18010

8. 3-Phosphoshikimate 1-Carboxyvinyltransferase, EC 2.5.1.19
   Phosphoenolpyruvate + 3-phosphoshikimate => Phosphate + 5-O--1-Carboxyvinyl-3-phosphoshikimate  (cytosol)
   Genes: emg:BBD33_02220 or ecas:ECBG_00971

9. Chorismate Synthase, EC 4.2.3.5
   5-O--1-Carboxyvinyl-3-phosphoshikimate => Phosphate + Chorismate  (cytosol)
   Genes: ega:AL523_13610

10. ANS, EC 4.1.3.27
   L-Glutamine + Chorismate => Anthranilate + Pyruvate + L-Glutamate + H+  (cytosol)
   Genes: sen:SACE_5354

11. ANPRT, EC 2.4.2.18
   Anthranilate + PRPP => N-5-phosphoribosyl-anthranilate + PPi + H+  (cytosol)
   Genes: daa:AKL17_1428

12. Chorismate Pyruvate-Lyase (Amino-Accepting; Anthranilate-Forming), EC 4.1.3.27
   NH3 + Chorismate => H2O + Pyruvate + H+ + Anthranilate  (cytosol)
   Genes: sen:SACE_5354

13. Dahpsyn-Rxn.N, EC 2.5.1.54, 4.1.2.15
   H2O + Phosphoenolpyruvate + D-Erythrose4-phosphate => Phosphate + DAHP  (cytosol)
   Genes: ecas:ECBG_00975

14. 3-Dehydroquinate-Synthase-Rxn.D, EC 4.2.3.4
   DAHP => 5-Dehydroquinate + Phosphate  (cytosol)
   Genes: ecas:ECBG_00974 or bths:CNY62_09855

Genes: ecas:ECBG_00974, bths:CNY62_09855, haf:C8233_06070, pfac:PFJ30894_02033, haa:A5892_18630, dho:Dia5BBH33_14200, fva:FV113G1_16900, ecas:ECBG_00969, vbr:A6E01_16510, ptp:RCA23_c30470, fpla:A4U99_01790, ecas:ECBG_00976, ecas:ECBG_00972, mdv:C5Q96_00430, ecas:ECBG_00970, micg:GJV80_18010, sen:SACE_5354, ega:AL523_13610, ecas:ECBG_02924, daa:AKL17_1428, emg:BBD33_02220, ecas:ECBG_00971, ecas:ECBG_00975